AGORA 1.03 Acidaminococcus sp. D21: Lipopolysaccharide biosynthesis
Organism: Acidaminococcus sp. D21
17 reactions and 18 genes.

reaction | equation | compartment | EC | gene rule | PMID
Endotoxin Synthesis (lauroyl transferase) | Dodecanoyl-ACP (n-C12:0ACP) + KDO(2)-lipid IV(A) → acyl carrier protein + KDO(2)-lipid IV(A) with laurate | cytosol | 2.3.1.241 | 563191.3.peg.1185 or 563191.3.peg.2030 | -
glucosyltransferase III (LPS core synthesis) | glucosyl-galactosyl-glucosyl-inner core oligosaccharide lipid A + UDPglucose → glucosyl-glucosyl-galactosyl-glucosyl-inner core oligosaccharide lipid A + proton + UDP | cytosol | - | 563191.3.peg.1235 | -
3-deoxy-D-manno-octulosonic-acid 8-phosphate synthease, reversible | D-Arabinose 5-phosphate + Water + Phosphoenolpyruvate ⇌ 3-Deoxy-D-manno-octulosonate 8-phosphate + hydrogenphosphate | cytosol | - | 563191.3.peg.1188 | -
3-deoxy-manno-octulosonate-8-phosphatase | Water + 3-Deoxy-D-manno-octulosonate 8-phosphate → 3-Deoxy-D-manno-2-octulosonate + hydrogenphosphate | cytosol | 3.1.3.45 | 563191.3.peg.1186 | -
3-deoxy-manno-octulosonate cytidylyltransferase | CTP + 3-Deoxy-D-manno-2-octulosonate → CMP-3-deoxy-D-manno-octulosonate + Diphosphate | cytosol | 2.7.7.38 | 563191.3.peg.1189 | -
sedoheptulose 7-phosphate isomerase (reversible) | Sedoheptulose 7-phosphate ⇌ D-Glycero-D-manno-heptose 7-phosphate | cytosol | - | 563191.3.peg.328 | -
D-glycero-D-manno-heptose 7-phosphate kinase | ATP + D-Glycero-D-manno-heptose 7-phosphate → ADP + D-Glycero-D-manno-heptose 1,7-bisphosphate + proton | cytosol | - | 563191.3.peg.327 | -
D-glycero-D-manno-heptose 1,7-bisphosphate phosphatase | D-Glycero-D-manno-heptose 1,7-bisphosphate + Water → D-Glycero-D-manno-heptose 1-phosphate + hydrogenphosphate | cytosol | - | 563191.3.peg.325 | -
D-glycero-D-manno-hepose 1-phosphate adenyltransferase | ATP + D-Glycero-D-manno-heptose 1-phosphate + proton → ADP-D-glycero-D-manno-heptose + Diphosphate | cytosol | 2.7.7.70 | 563191.3.peg.327 | -
ADP-D-glycero-D-manno-heptose epimerase | ADP-D-glycero-D-manno-heptose → ADP-L-glycero-D-manno-heptose | cytosol | 5.1.3.20 | 563191.3.peg.326 | -
heptosyltransferase I (LPS core synthesis) | ADP-L-glycero-D-manno-heptose + KDO(2)-lipid (A) → ADP + proton + heptosyl-kdo2-lipidA | cytosol | 2.4 | 563191.3.peg.324 | -
heptosyltransferase II (LPS core synthesis) | ADP-L-glycero-D-manno-heptose + heptosyl-kdo2-lipidA → ADP + proton + heptosyl-heptosyl-kdo2-lipidA | cytosol | 2 | 563191.3.peg.1236 or 563191.3.peg.322 | -
dTDP-4-dehydrorhamnose reductase, reversible | dTDP-4-dehydro-6-deoxy-L-mannose(2-) + proton + Nicotinamide adenine dinucleotide phosphate - reduced ⇌ dTDP-L-rhamnose + Nicotinamide adenine dinucleotide phosphate | cytosol | - | 563191.3.peg.1519 | -
UDP-3-O-acetylglucosamine deacetylase | Water + UDP-3-O-(3-hydroxytetradecanoyl)-N-acetylglucosamine → acetate + UDP-3-O-(3-hydroxytetradecanoyl)-D-glucosamine | cytosol | 3.5.1.108 | 563191.3.peg.2029 | -
UDP-3-O-(3-hydroxymyristoyl)glucosamine acyltransferase | (R)-3-Hydroxytetradecanoyl-[acyl-carrier protein] + UDP-3-O-(3-hydroxytetradecanoyl)-D-glucosamine → acyl carrier protein + proton + UDP-2,3-bis(3-hydroxytetradecanoyl)glucosamine | cytosol | 2.3.1.191 | 563191.3.peg.2032 | -
Lipid A disaccaride synthase | 2,3-Bis(3-hydroxytetradecanoyl)-beta-D-glucosaminyl 1-phosphate + UDP-2,3-bis(3-hydroxytetradecanoyl)glucosamine → proton + Lipid A Disaccharide + UDP | cytosol | 2.4.1.182 | 563191.3.peg.1193 | -
Tetraacyldisaccharide 4kinase | ATP + Lipid A Disaccharide → ADP + proton + 2,3,23-Tetrakis(beta-hydroxymyristoyl)-D-glucosaminyl-1,6-beta-D-glucosamine 1,4-bisphosphate | cytosol | 2.7.1.130 | 563191.3.peg.1190 | -

Genes: 563191.3.peg.326, 563191.3.peg.1185, 563191.3.peg.2030, 563191.3.peg.1235, 563191.3.peg.327, 563191.3.peg.325, 563191.3.peg.324, 563191.3.peg.1236, 563191.3.peg.322, 563191.3.peg.1189, 563191.3.peg.1186, 563191.3.peg.1188, 563191.3.peg.1193, 563191.3.peg.328, 563191.3.peg.1519, 563191.3.peg.1190, 563191.3.peg.2032, 563191.3.peg.2029